Path2Models BMID000000142275: Benzoate degradation
Organism: Pyrococcus furiosus COM1
1 reaction and 1 gene.
The model assigns no subsystems; reactions are grouped by the KEGG pathway of their KEGG reaction, so a group may be only a fragment of its pathway. Arrows are two-way because the pipeline did not curate directions.

1. Acetyl-CoA:acetyl-CoA C-acetyltransferase, EC 2.3.1.16, 2.3.1.9
   CoA + acetoacetyl-CoA(4-) <=> 2 acetyl-CoA(4-)  (intracellular)
   Genes: PFC_RS03970